Path2Models BMID000000141779: Fructose and mannose metabolism
Organism: Streptococcus pyogenes serotype M28 (strain MGAS6180)
15 reactions and 22 genes.
The model assigns no subsystems; reactions are grouped by the KEGG pathway of their KEGG reaction, so a group may be only a fragment of its pathway. Arrows are two-way because the pipeline did not curate directions.

reaction | equation | compartment | EC | gene rule | PMID
MNXR2184_i: D-fructose-1,6-bisphosphate D-glyceraldehyde-3-phosphate-lyase (glycerone-phosphate-forming) | D-fructofuranose 1,6-bisphosphate(4-) <=> D-glyceraldehyde 3-phosphate + glycerone phosphate | intracellular | 4.1.2.13 | M28_Spy1597 or MetaCyc_GHAD_1663_MONOMER | -
MNXR5115_i: D-glyceraldehyde-3-phosphate aldose-ketose-isomerase | glycerone phosphate <=> D-glyceraldehyde 3-phosphate | intracellular | 5.3.1.1 | M28_Spy0488 or MetaCyc_GHAD_541_MONOMER | -
MNXR2185_i: D-Fructose 1-phosphate D-glyceraldehyde-3-phosphate-lyase | D-glyceraldehyde + glycerone phosphate <=> D-fructofuranose 1-phosphate(2-) | intracellular | 4.1.2.13 | M28_Spy1597 or MetaCyc_GHAD_1663_MONOMER | -
MNXR59461_i: Protein-N(pai)-phosphohistidine:sugar N(pai)-phosphotransferase | 2 H(+) + Protein histidine + D-fructofuranose 1-phosphate(2-) <=> beta-D-fructofuranose + Protein N(pi)-phospho-L-histidine | intracellular | 2.7.1.69 | M28_Spy0643 | -
MNXR15097_i: Protein-N(pai)-phosphohistidine:sugar N(pai)-phosphotransferase | 2 H(+) + D-mannopyranose 6-phosphate(2-) + Protein histidine <=> D-mannopyranose + Protein N(pi)-phospho-L-histidine | intracellular | 2.7.1.69 | M28_Spy0757 or M28_Spy0758 or M28_Spy0759 or M28_Spy0760 or M28_Spy1468 or M28_Spy1469 or M28_Spy1470 | -
MNXR2949_i: ATP:D-mannose 6-phosphotransferase | H(+) + D-mannopyranose 6-phosphate(2-) + ADP <=> D-mannopyranose + ATP | intracellular | 2.7.1.1, 2.7.1.7 | M28_Spy0757 or M28_Spy0758 or M28_Spy0759 or M28_Spy0760 or M28_Spy1468 or M28_Spy1469 or M28_Spy1470 | -
MNXR35952_i: ATP:D-fructose 6-phosphotransferase | H(+) + ADP + beta-D-fructofuranose 6-phosphate(2-) <=> beta-D-fructofuranose + ATP | intracellular | 2.7.1.1, 2.7.1.4 | M28_Spy1526 or MetaCyc_GHAD_1592_MONOMER | -
MNXR20480_i: ATP:D-fructose 1-phosphotransferase | H(+) + ADP + D-fructofuranose 1-phosphate(2-) <=> beta-D-fructofuranose + ATP | intracellular | 2.7.1.3 | M28_Spy0643 | -
MNXR2301_i: ATP:D-fructose-1-phosphate 6-phosphotransferase | H(+) + D-fructofuranose 1,6-bisphosphate(4-) + ADP <=> ATP + D-fructofuranose 1-phosphate(2-) | intracellular | 2.7.1.56 | M28_Spy0642 or MetaCyc_GHAD_696_MONOMER | -
MNXR39694_i: ATP:D-fructose-6-phosphate 1-phosphotransferase | H(+) + D-fructofuranose 1,6-bisphosphate(4-) + ADP <=> ATP + beta-D-fructofuranose 6-phosphate(2-) | intracellular | 2.7.1.11 | M28_Spy0961 or MetaCyc_GHAD_1017_MONOMER | -
MNXR35641_i: D-mannose-6-phosphate aldose-ketose-isomerase | beta-D-fructofuranose 6-phosphate(2-) <=> D-mannopyranose 6-phosphate(2-) | intracellular | 5.3.1.8 | M28_Spy1525 or MetaCyc_GHAD_1591_MONOMER | -
MNXR39683_i: D-Fructose-1,6-bisphosphate 1-phosphohydrolase | H2O + D-fructofuranose 1,6-bisphosphate(4-) <=> beta-D-fructofuranose 6-phosphate(2-) + phosphate | intracellular | 3.1.3.11 | M28_Spy0961 or MetaCyc_GHAD_1570_MONOMER | -
MNXR39690_i: diphosphate:D-fructose-6-phosphate 1-phosphotransferase | H(+) + D-fructofuranose 1,6-bisphosphate(4-) + phosphate <=> diphosphate(3-) + beta-D-fructofuranose 6-phosphate(2-) | intracellular | 2.7.1.90 | M28_Spy0961 | -
MNXR59462_i: R03234 | H(+) + NADPH + L-sorbose 1-phosphate <=> D-glucitol 6-phosphate + NADP(+) | intracellular | 1.1.1.- | M28_Spy1658 | -
MNXR15054_i: R02438 | L-rhamnofuranose <=> L-rhamnopyranose | intracellular | - | - | -